Novobiocin biosynthesis in Corynebacterium diphtheriae (strain PW8)
Subsystem of Path2Models BMID000000141292, a genome-scale metabolic model of Corynebacterium diphtheriae (strain PW8). It holds 2 reactions and 5 genes.
The model assigns no subsystems; reactions are grouped by the KEGG pathway of their KEGG reaction, so a group may be only a fragment of its pathway. Arrows are two-way because the pipeline did not curate directions.

1. L-tyrosine:2-oxoglutarate aminotransferase, EC 2.6.1.1, 2.6.1.5, 2.6.1.57, 2.6.1.9
   2-oxoglutarate + L-tyrosine zwitterion <=> 3-(4-hydroxyphenyl)pyruvate + L-glutamate  (intracellular)
   Genes: CDPW8_0139 or CDPW8_1554 or CDPW8_1673
   KEGG R00734

2. Prephenate:NAD+ oxidoreductase(decarboxylating), EC 1.3.1.12, 1.3.1.43, 1.3.1.52
   prephenate + NAD(+) <=> NADH(2-) + CO(2) + 3-(4-hydroxyphenyl)pyruvate  (intracellular)
   Genes: CDPW8_0261 or MetaCyc_GHZP_263_MONOMER
   KEGG R01728

Genes: CDPW8_0139, CDPW8_1554, CDPW8_1673, CDPW8_0261, MetaCyc_GHZP_263_MONOMER